Alcanivorax-pacificus (paromita98/RECONSTRUCTION-OF-GENOME-SCALE-METABOLIC-MODEL): L-lysine biosynthesis VI
Organism: Isoalcanivorax pacificus
8 reactions and 6 genes.

- ATP + L-Aspartate <-> ADP + 4-Phospho-L-aspartate in the cytosol. ATP:L-aspartate 4-phosphotransferase (EC 2.7.2.4), encoded by NZ_CP004387_1_2537036_2535843.
- Phosphate + NADP + L-Aspartate4-semialdehyde <-> H+ + NADPH + 4-Phospho-L-aspartate in the cytosol. L-Aspartate-4-semialdehyde:NADP+ oxidoreductase (phosphorylating) (EC 1.2.1.11), encoded by NZ_CP004387_1_1828612_1829712.
- Pyruvate + L-Aspartate4-semialdehyde -> H2O + H+ + (2S,4S)-4-Hydroxy-2,3,4,5-tetrahydrodipicolinate in the cytosol. L-Aspartate-4-semialdehyde hydro-lyase (adding pyruvate and cyclizing) (EC 4.3.3.7, 4.2.1.52), encoded by NZ_CP004387_1_1436369_1437235.
- H+ + NADH + (2S,4S)-4-Hydroxy-2,3,4,5-tetrahydrodipicolinate -> H2O + NAD + tetrahydrodipicolinate in the cytosol. 2,3,4,5-Tetrahydrodipicolinate:NAD+ oxidoreductase (EC 1.17.1.8, 1.3.1.26), encoded by NZ_CP004387_1_3715944_3715150.
- H+ + NADPH + (2S,4S)-4-Hydroxy-2,3,4,5-tetrahydrodipicolinate -> H2O + NADP + tetrahydrodipicolinate in the cytosol. 2,3,4,5-Tetrahydrodipicolinate:NADP+ oxidoreductase (EC 1.17.1.8, 1.3.1.26), encoded by NZ_CP004387_1_3715944_3715150.
- LL-2,6-Diaminopimelate <-> meso-2,6-Diaminopimelate in the cytosol. LL-2,6-Diaminoheptanedioate 2-epimerase (EC 5.1.1.7), encoded by NZ_CP004387_1_253137_252307.
- H+ + meso-2,6-Diaminopimelate -> CO2 + L-Lysine in the cytosol. meso-2,6-diaminoheptanedioate carboxy-lyase (L-lysine-forming) (EC 4.1.1.20), encoded by NZ_CP004387_1_263042_261804.
- 2-Oxoglutarate + LL-2,6-Diaminopimelate -> H2O + H+ + L-Glutamate + tetrahydrodipicolinate in the cytosol. LL-2,6-diaminoheptanedioate:2-oxoglutarate aminotransferase (EC 2.6.1.83), no gene assigned.